PWY-8140 in an organism or community that the file does not name
Subsystem of GCA_025148125.1 (dienerlab/2026_strain_course), a genome-scale metabolic model of an organism or community that the file does not name. It holds 5 reactions and 2 genes.

1. glutamine racemase (rxn00417_c0), EC 5.1.1.10, 5.1.1.12
   L-Glutamine <-> D-Glutamine  (cytosol)
   Genes: CP102267_1_1713 or CP102267_1_2641

2. serine racemase (rxn00425_c0), EC 5.1.1.10, 5.1.1.12
   L-Serine <-> D-Serine  (cytosol)
   Genes: CP102267_1_1713 or CP102267_1_2641

3. ornithine racemase (rxn00472_c0), EC 5.1.1.10, 5.1.1.12
   Ornithine <-> D-Ornithine  (cytosol)
   Genes: CP102267_1_1713 or CP102267_1_2641

4. 2-Amino-3-mercaptopropionic acid racemase (rxn00652_c0), EC 5.1.1.10, 5.1.1.12
   L-Cysteine <-> D-Cysteine  (cytosol)
   Genes: CP102267_1_1713 or CP102267_1_2641

5. amino-acid racemase (rxn05955_c0), EC 5.1.1.10, 5.1.1.12
   L-Amino acid <-> D-Amino acid  (cytosol)
   Genes: CP102267_1_1713 or CP102267_1_2641